Vitamin B6 metabolism in Lactiplantibacillus plantarum ZJ316
Subsystem of Lactobacillus plantarum ZJ316 (Tjmoutinho/Lactobacillus), a genome-scale metabolic model of Lactiplantibacillus plantarum ZJ316. It holds 7 reactions and 4 genes.
The model file names no subsystems; reactions are grouped by the subsystem or pathway that their identifiers have in BiGG, VMH, KEGG or MetaCyc, so a group may be only a fragment of its pathway.

reaction | equation | compartment | EC | gene rule | PMID
D-erythrose 4-phosphate:NAD+ oxidoreductase | H2O + NAD + D-Erythrose4-phosphate -> NADH + 2 H+ + 4-Phosphoerythronate | cytosol | 1.2.1.72 | 1284663_._3_._peg_._835 | -
ATP:pyridoxal 5'-phosphotransferase | ATP + Pyridoxal <-> ADP + Pyridoxal phosphate + H+ | cytosol | 2.7.1.35 | 1284663_._3_._peg_._705 | -
O-Phospho-4-hydroxy-L-threonine phospho-lyase (adding water) | H2O + 4-(Phosphonooxy)-threonine -> Phosphate + 4-Hydroxy-L-threonine | cytosol | 4.2.3.1 | 1284663_._3_._peg_._2608 | -
ATP:pyridoxine 5'-phosphotransferase | ATP + Pyridoxol <-> ADP + H+ + Pyridoxine phosphate | cytosol | 2.7.1.-, 2.7.1.35 | 1284663_._3_._peg_._705 | -
ATP:pyridoxal 5'-phosphotransferase | ATP + PM <-> ADP + H+ + Pyridoxamine phosphate | cytosol | 2.7.1.35 | 1284663_._3_._peg_._705 | -
O-Phospho-4-hydroxy-L-threonine:2-oxoglutarate aminotransferase | 2-Oxoglutarate + 4-(Phosphonooxy)-threonine <-> L-Glutamate + 2-Oxo-3-hydroxy-4-phosphobutanoate | cytosol | 2.6.1.52 | 1284663_._3_._peg_._407 | -
Pyridoxal 5-phosphate synthase | L-Glutamine + Glyceraldehyde3-phosphate + D-Ribulose5-phosphate -> 3 H2O + Phosphate + Pyridoxal phosphate + L-Glutamate + H+ | cytosol | - | - | -

Genes: 1284663_._3_._peg_._835, 1284663_._3_._peg_._705, 1284663_._3_._peg_._2608, 1284663_._3_._peg_._407